One subsystem of Path2Models BMID000000140480, a genome-scale metabolic model of Streptococcus suis ST3: 10 reactions and 6 genes.
The model assigns no subsystems; reactions are grouped by the KEGG pathway of their KEGG reaction, so a group may be only a fragment of its pathway. Arrows are two-way because the pipeline did not curate directions.

1. acetaldehyde:NAD+ oxidoreductase (CoA-acetylating), EC 1.2.1.10
   H(+) + NADH(2-) + acetyl-CoA(4-) <=> CoA + acetaldehyde + NAD(+)  (intracellular)
   Genes: SSUST3_0284 or MetaCyc_GHXD_308_MONOMER
   KEGG R00228

2. (S)-3-hydroxyacyl-CoA:NAD+ oxidoreductase, EC 1.1.1.157, 1.1.1.35
   H(+) + NADH(2-) + 3-oxoadipyl-CoA(5-) <=> 3-hydroxyadipyl-CoA + NAD(+)  (intracellular)
   KEGG R06941

3. Phenylethylalcohol:NAD+ oxidoreductase, EC 1.1.1.1, 1.1.1.90
   H(+) + NADH(2-) + phenylacetaldehyde <=> 2-phenylethanol + NAD(+)  (intracellular)
   Genes: MetaCyc_GHXD_307_MONOMER or MetaCyc_GHXD_308_MONOMER
   KEGG R02611

4. 2-phenylacetamide amidohydrolase, EC 3.5.1.4
   H(+) + H2O + 2-phenylacetamide <=> H(+) + NH4(+) + phenylacetate  (intracellular)
   Genes: SSUST3_0312
   KEGG R02540

5. Phenylacetate:CoA ligase, EC 6.2.1.-, 6.2.1.30
   diphosphate(3-) + AMP + phenylacetyl-CoA(4-) <=> CoA + ATP + phenylacetate  (intracellular)
   KEGG R02539

6. 2-oxepin-2(3H)-ylideneacetyl-CoA hydrolyase, EC 3.7.1.16
   H2O + oxepin-CoA <=> 3-oxo-5,6-dehydrosuberyl-CoA semialdehyde  (intracellular)
   KEGG R09836

7. 3-oxo-5,6-dehydrosuberyl-CoA semialdehyde:NADP+ oxidoreductase, EC 1.17.1.7
   H2O + 3-oxo-5,6-dehydrosuberyl-CoA semialdehyde + NADP(+) <=> 2 H(+) + 3-oxo-5,6-dehydrosuberyl-CoA + NADPH  (intracellular)
   KEGG R09820

8. 2-(1,2-epoxy-1,2-dihydrophenyl)acetyl-CoA isomerase, EC 5.3.3.18
   oxepin-CoA <=> 2-(1,2-epoxy-1,2-dihydrophenyl)acetyl-CoA  (intracellular)
   Genes: MetaCyc_GHXD_1663_MONOMER
   KEGG R09837

9. phenylacetyl-CoA:oxygen oxidoreductase (1,2-epoxidizing), EC 1.14.13.149
   H2O + 2-(1,2-epoxy-1,2-dihydrophenyl)acetyl-CoA + NADP(+) <=> H(+) + dioxygen + phenylacetyl-CoA(4-) + NADPH  (intracellular)
   KEGG R09838

10. L-Phenylalanine:2-oxoglutarate aminotransferase, EC 2.6.1.1, 2.6.1.24, 2.6.1.42, 2.6.1.5, 2.6.1.57, 2.6.1.58, 2.6.1.60, 2.6.1.7, 2.6.1.9
   2-oxoglutarate + L-phenylalanine <=> keto-phenylpyruvate + L-glutamate  (intracellular)
   Genes: MetaCyc_GHXD_803_MONOMER
   KEGG R00694

Genes: SSUST3_0284, MetaCyc_GHXD_308_MONOMER, SSUST3_0312, MetaCyc_GHXD_1663_MONOMER, MetaCyc_GHXD_307_MONOMER, MetaCyc_GHXD_803_MONOMER

Subsystem: Phenylalanine metabolism